ecModel_batch (SysBioChalmers/EnzymeConstrained_humanModels): Phenylalanine, tyrosine and tryptophan biosynthesis (part 4 of 6)
Organism: Homo sapiens
1189 reactions and 219 genes.

646. (No3) (HMR_6789No3)
   2.5253e-06 prot_Q16853 [extracellular] + pmet_HMR_6789 [cytosol] → 4-hydroxyphenylacetaldehyde [cytosol] + H+ [cytosol] + H2O2 [cytosol] + NH3 [cytosol]
   Genes: AOC3

647. (No4) (HMR_6789No4)
   2.5253e-06 prot_O75106 [extracellular] + pmet_HMR_6789 [cytosol] → 4-hydroxyphenylacetaldehyde [cytosol] + H+ [cytosol] + H2O2 [cytosol] + NH3 [cytosol]
   Genes: AOC2

648. (No5) (HMR_6789No5)
   5.2411e-05 prot_P21397 [extracellular] + pmet_HMR_6789 [cytosol] → 4-hydroxyphenylacetaldehyde [cytosol] + H+ [cytosol] + H2O2 [cytosol] + NH3 [cytosol]
   Genes: MAOA

649. (No1) (HMR_6874No1)
   O2 [cytosol] + tyrosine [cytosol] + 9.6106e-06 prot_P14679 [extracellular] → H2O [cytosol] + L-dopaquinone [cytosol]
   Genes: TYR

650. (arm) (arm_HMR_7628)
   O2 + phenylalanine → pmet_HMR_7628  (cytosol)
   Genes: PRDX6 or EPX or PXDN or PXDNL or LPO

651. (No1) (HMR_7628No1)
   1.3275e-08 prot_P30041 [extracellular] + pmet_HMR_7628 [cytosol] → 2-phenylacetamide [cytosol] + CO2 [cytosol] + H2O [cytosol]
   Genes: PRDX6

652. (No1) (HMR_7756No1)
   2-phenylacetamide [cytosol] + H2O [cytosol] + 3.0864e-05 prot_Q6GMR7 [extracellular] → H+ [cytosol] + NH3 [cytosol] + phenylacetate [cytosol]
   Genes: FAAH2

653. HMR_8794
   ATP + CoA + phenylacetate → AMP + phenylacetyl-CoA + PPi  (cytosol)

654. HMR_8795
   glutamine + phenylacetyl-CoA → CoA + phenylacetylglutamine  (cytosol)

655. (No1) (HMR_8796No1)
   glycine [cytosol] + phenylacetyl-CoA [cytosol] + 8.6806e-05 prot_Q6IB77 [extracellular] → CoA [cytosol] + phenylacetylglycine [cytosol]
   Genes: GLYAT

656. (No2) (HMR_7628No2)
   2.0425e-05 prot_P11678 [extracellular] + pmet_HMR_7628 [cytosol] → 2-phenylacetamide [cytosol] + CO2 [cytosol] + H2O [cytosol]
   Genes: EPX

657. (No3) (HMR_7628No3)
   2.0425e-05 prot_Q92626 [extracellular] + pmet_HMR_7628 [cytosol] → 2-phenylacetamide [cytosol] + CO2 [cytosol] + H2O [cytosol]
   Genes: PXDN

658. (No4) (HMR_7628No4)
   2.0425e-05 prot_A1KZ92 [extracellular] + pmet_HMR_7628 [cytosol] → 2-phenylacetamide [cytosol] + CO2 [cytosol] + H2O [cytosol]
   Genes: PXDNL

659. (No5) (HMR_7628No5)
   2.0425e-05 prot_P22079 [extracellular] + pmet_HMR_7628 [cytosol] → 2-phenylacetamide [cytosol] + CO2 [cytosol] + H2O [cytosol]
   Genes: LPO

660. (No1) (HMR_8539No1)
   O2 [cytosol] + phenylalanine [cytosol] + tetrahydrobiopterin [cytosol] + 4.2215e-05 prot_P00439 [extracellular] → 4alpha-hydroxytetrahydrobiopterin [cytosol] + tyrosine [cytosol]
   Genes: PAH

661. (reversible) (No2) (HMR_6725_REVNo2)
   2.5253e-06 prot_P00505 [extracellular] + pmet_HMR_6725_REV [cytosol] → AKG [cytosol] + phenylalanine [cytosol]
   Genes: GOT2

662. (reversible) (No3) (HMR_6725_REVNo3)
   0.00010443 prot_P17735 [extracellular] + pmet_HMR_6725_REV [cytosol] → AKG [cytosol] + phenylalanine [cytosol]
   Genes: TAT

663. (No2) (HMR_4246No2)
   2.2474e-07 prot_Q6YP21 [extracellular] + pmet_HMR_4246 [cytosol] → glutamate [cytosol] + H2O [cytosol] + xanthurenate [cytosol]
   Genes: KYAT3

664. (No3) (HMR_4246No3)
   6.3131e-07 prot_Q16773 [extracellular] + pmet_HMR_4246 [cytosol] → glutamate [cytosol] + H2O [cytosol] + xanthurenate [cytosol]
   Genes: KYAT1

665. (No2) (HMR_4244No2)
   2.2474e-07 prot_Q6YP21 [extracellular] + pmet_HMR_4244 [cytosol] → 4-(2-amino-3-hydroxyphenyl)-2,4-dioxobutanoate [cytosol] + glutamate [cytosol]
   Genes: KYAT3

666. (No3) (HMR_4244No3)
   6.3131e-07 prot_Q16773 [extracellular] + pmet_HMR_4244 [cytosol] → 4-(2-amino-3-hydroxyphenyl)-2,4-dioxobutanoate [cytosol] + glutamate [cytosol]
   Genes: KYAT1

667. (No1) (HMR_4224No1)
   H2O [cytosol] + kynurenine [cytosol] + 7.9365e-05 prot_Q16719 [extracellular] → alanine [cytosol] + anthranilate [cytosol] + H+ [cytosol]
   Genes: KYNU

668. (reversible) (No1) (HMR_4220_REVNo1)
   H+ [cytosol] + kynurenine [cytosol] + NADPH [cytosol] + O2 [cytosol] + 0.00013684 prot_O15229 [extracellular] → 3-hydroxy-L-kynurenine [cytosol] + H2O [cytosol] + NADP+ [cytosol]
   Genes: KMO

669. (No1) (HMR_4225No1)
   3-hydroxy-L-kynurenine [cytosol] + H2O [cytosol] + 7.9365e-05 prot_Q16719 [extracellular] → 3-hydroxyanthranilate [cytosol] + alanine [cytosol]
   Genes: KYNU

670. (No1) (HMR_4227No1)
   2 3-hydroxyanthranilate [cytosol] + 4 O2 [cytosol] + 1.0145e-09 prot_P04040 [extracellular] → cinnavalininate [cytosol] + 4 H+ [cytosol] + 2 H2O2 [cytosol] + 2 O2- [cytosol]
   Genes: CAT

671. (No2) (HMR_4222No2)
   2.2474e-07 prot_Q6YP21 [extracellular] + pmet_HMR_4222 [cytosol] → AKG [cytosol] + kynurenine [cytosol]
   Genes: KYAT3

672. (No3) (HMR_4222No3)
   6.3131e-07 prot_Q16773 [extracellular] + pmet_HMR_4222 [cytosol] → AKG [cytosol] + kynurenine [cytosol]
   Genes: KYAT1

673. (reversible) (No2) (HMR_4246_REVNo2)
   2.2474e-07 prot_Q6YP21 [extracellular] + pmet_HMR_4246_REV [cytosol] → 3-hydroxy-L-kynurenine [cytosol] + AKG [cytosol]
   Genes: KYAT3

674. (reversible) (No3) (HMR_4246_REVNo3)
   6.3131e-07 prot_Q16773 [extracellular] + pmet_HMR_4246_REV [cytosol] → 3-hydroxy-L-kynurenine [cytosol] + AKG [cytosol]
   Genes: KYAT1

675. HMR_6708
   1-(1,2,3,4,5-pentahydroxypent-1-yl)-1,2,3,4-tetrahydro-beta-carboline-3-carboxylate + H2O → mannose + tryptophan  (cytosol)

676. (reversible) (HMR_6708_REV)
   mannose + tryptophan → 1-(1,2,3,4,5-pentahydroxypent-1-yl)-1,2,3,4-tetrahydro-beta-carboline-3-carboxylate + H2O  (cytosol)

677. (reversible) (HMR_6709_REV)
   tryptophan → beta-carboline + 2 H+ + H2O  (cytosol)

678. HMR_6709
   beta-carboline + 2 H+ + H2O → tryptophan  (cytosol)

679. (arm) (arm_HMR_4214)
   O2 + tryptophan → pmet_HMR_4214  (cytosol)
   Genes: IDO1 or TDO2 or IDO2 or ENSG00000262635

680. (No1) (HMR_4214No1)
   pmet_HMR_4214 [cytosol] + 9.5785e-05 prot_P14902 [extracellular] → L-formylkynurenine [cytosol]
   Genes: IDO1

681. (No1) (HMR_4216No1)
   H2O [cytosol] + L-formylkynurenine [cytosol] + 1.0522e-05 prot_Q63HM1 [extracellular] → formate [cytosol] + H+ [cytosol] + kynurenine [cytosol]
   Genes: AFMID

682. (No1) (HMR_4218No1)
   H2O [cytosol] + L-formylkynurenine [cytosol] + 7.9365e-05 prot_Q16719 [extracellular] → alanine [cytosol] + formylanthranilate [cytosol] + H+ [cytosol]
   Genes: KYNU

683. (No1) (HMR_4219No1)
   formylanthranilate [cytosol] + H2O [cytosol] + 1.0522e-05 prot_Q63HM1 [extracellular] → anthranilate [cytosol] + formate [cytosol] + H+ [cytosol]
   Genes: AFMID

684. (No2) (HMR_4214No2)
   pmet_HMR_4214 [cytosol] + 7.8468e-06 prot_P48775 [extracellular] → L-formylkynurenine [cytosol]
   Genes: TDO2

685. (No3) (HMR_4214No3)
   2.1204e-05 prot_Q6ZQW0 [extracellular] + pmet_HMR_4214 [cytosol] → L-formylkynurenine [cytosol]
   Genes: IDO2

686. (No1) (HMR_6707No1)
   H+ [cytosol] + tryptophan [cytosol] + 0.00011201 prot_P20711 [extracellular] → CO2 [cytosol] + tryptamine [cytosol]
   Genes: DDC

687. (arm) (arm_HMR_6710)
   beta-carboline + SAM → pmet_HMR_6710  (cytosol)
   Genes: (PRMT5 and PRMT1) or METTL13 or TFB1M or TARBP1 or TRMT11 or METTL22 or FTSJ1 or BUD23 or METTL2A or VCPKMT or NDUFAF5 or METTL4 or SETD6 or FBL or FTSJ3 or COQ5 or PRMT8 or NOP2 or HEMK1 or NSUN4 or TRMT13 or MRM2 or EEF1AKMT3 or METTL8 or EMG1 or METTL16 or NSUN5 or RRP8 or PRMT7 or TGS1 or ALKBH8 or METTL5 or ETFBKMT or METTL21C or CARM1 or SMYD2 or METTL21A or ECE2 or TRMT10A or METTL14 or MEPCE or EEF1AKMT1 or HEMK2 or PRMT2 or TYW3 or TFB2M or PRMT9 or METTL2B or TRMT10B or COMTD1 or METTL17 or LCMT2 or METTL15 or TMT1B or METTL18 or MRM3 or TRMT10C or NSUN3 or NSUN7 or CMTR2 or METTL23 or EHMT1 or KMT5A or PRMT3 or TMT1A or BCDIN3D or FBLL1 or PRMT6 or EEF1AKMT2 or EHMT2 or LCMT1 or ENSG00000206376 or METTL6 or CSKMT or ENSG00000227333 or ENSG00000236759 or NSUN6 or TRMT9B or MRM1

688. (No1) (HMR_6710No1)
   pmet_HMR_6710 [cytosol] + 3.1566e-06 prot_O14744 [extracellular] + 3.1566e-06 prot_Q99873 [extracellular] → H+ [cytosol] + harman [cytosol] + SAH [cytosol]
   Genes: PRMT5 and PRMT1

689. (No2) (HMR_6710No2)
   pmet_HMR_6710 [cytosol] + 3.1566e-06 prot_Q8N6R0 [extracellular] → H+ [cytosol] + harman [cytosol] + SAH [cytosol]
   Genes: METTL13

690. (No3) (HMR_6710No3)
   pmet_HMR_6710 [cytosol] + 3.1566e-06 prot_Q8WVM0 [extracellular] → H+ [cytosol] + harman [cytosol] + SAH [cytosol]
   Genes: TFB1M

691. (No4) (HMR_6710No4)
   pmet_HMR_6710 [cytosol] + 3.1566e-06 prot_Q13395 [extracellular] → H+ [cytosol] + harman [cytosol] + SAH [cytosol]
   Genes: TARBP1

692. (No5) (HMR_6710No5)
   pmet_HMR_6710 [cytosol] + 3.1566e-06 prot_Q7Z4G4 [extracellular] → H+ [cytosol] + harman [cytosol] + SAH [cytosol]
   Genes: TRMT11

693. (No6) (HMR_6710No6)
   pmet_HMR_6710 [cytosol] + 3.1566e-06 prot_Q9BUU2 [extracellular] → H+ [cytosol] + harman [cytosol] + SAH [cytosol]
   Genes: METTL22

694. (No7) (HMR_6710No7)
   pmet_HMR_6710 [cytosol] + 3.1566e-06 prot_Q9UET6 [extracellular] → H+ [cytosol] + harman [cytosol] + SAH [cytosol]
   Genes: FTSJ1

695. (No8) (HMR_6710No8)
   pmet_HMR_6710 [cytosol] + 3.1566e-06 prot_O43709 [extracellular] → H+ [cytosol] + harman [cytosol] + SAH [cytosol]
   Genes: BUD23

696. (No9) (HMR_6710No9)
   pmet_HMR_6710 [cytosol] + 3.1566e-06 prot_Q96IZ6 [extracellular] → H+ [cytosol] + harman [cytosol] + SAH [cytosol]
   Genes: METTL2A

697. (No10) (HMR_6710No10)
   pmet_HMR_6710 [cytosol] + 3.1566e-06 prot_Q9H867 [extracellular] → H+ [cytosol] + harman [cytosol] + SAH [cytosol]
   Genes: VCPKMT

698. (No11) (HMR_6710No11)
   pmet_HMR_6710 [cytosol] + 3.858e-09 prot_Q5TEU4 [extracellular] → H+ [cytosol] + harman [cytosol] + SAH [cytosol]
   Genes: NDUFAF5

699. (No12) (HMR_6710No12)
   pmet_HMR_6710 [cytosol] + 3.1566e-06 prot_Q8N3J2 [extracellular] → H+ [cytosol] + harman [cytosol] + SAH [cytosol]
   Genes: METTL4

700. (No13) (HMR_6710No13)
   pmet_HMR_6710 [cytosol] + 3.1566e-06 prot_Q8TBK2 [extracellular] → H+ [cytosol] + harman [cytosol] + SAH [cytosol]
   Genes: SETD6

701. (No14) (HMR_6710No14)
   pmet_HMR_6710 [cytosol] + 3.1566e-06 prot_P22087 [extracellular] → H+ [cytosol] + harman [cytosol] + SAH [cytosol]
   Genes: FBL

702. (No15) (HMR_6710No15)
   pmet_HMR_6710 [cytosol] + 3.1566e-06 prot_Q8IY81 [extracellular] → H+ [cytosol] + harman [cytosol] + SAH [cytosol]
   Genes: FTSJ3

703. (No16) (HMR_6710No16)
   pmet_HMR_6710 [cytosol] + 3.1566e-06 prot_Q5HYK3 [extracellular] → H+ [cytosol] + harman [cytosol] + SAH [cytosol]
   Genes: COQ5

704. (No17) (HMR_6710No17)
   pmet_HMR_6710 [cytosol] + 3.1566e-06 prot_Q9NR22 [extracellular] → H+ [cytosol] + harman [cytosol] + SAH [cytosol]
   Genes: PRMT8

705. (No18) (HMR_6710No18)
   pmet_HMR_6710 [cytosol] + 3.1566e-06 prot_P46087 [extracellular] → H+ [cytosol] + harman [cytosol] + SAH [cytosol]
   Genes: NOP2

706. (No19) (HMR_6710No19)
   pmet_HMR_6710 [cytosol] + 3.1566e-06 prot_Q9Y5R4 [extracellular] → H+ [cytosol] + harman [cytosol] + SAH [cytosol]
   Genes: HEMK1

707. (No20) (HMR_6710No20)
   pmet_HMR_6710 [cytosol] + 3.1566e-06 prot_Q96CB9 [extracellular] → H+ [cytosol] + harman [cytosol] + SAH [cytosol]
   Genes: NSUN4

708. (No21) (HMR_6710No21)
   pmet_HMR_6710 [cytosol] + 0.069444 prot_Q9NUP7 [extracellular] → H+ [cytosol] + harman [cytosol] + SAH [cytosol]
   Genes: TRMT13

709. (No22) (HMR_6710No22)
   pmet_HMR_6710 [cytosol] + 3.1566e-06 prot_Q9UI43 [extracellular] → H+ [cytosol] + harman [cytosol] + SAH [cytosol]
   Genes: MRM2

710. (No23) (HMR_6710No23)
   pmet_HMR_6710 [cytosol] + 3.1566e-06 prot_Q96AZ1 [extracellular] → H+ [cytosol] + harman [cytosol] + SAH [cytosol]
   Genes: EEF1AKMT3

711. (No24) (HMR_6710No24)
   pmet_HMR_6710 [cytosol] + 3.1566e-06 prot_Q9H825 [extracellular] → H+ [cytosol] + harman [cytosol] + SAH [cytosol]
   Genes: METTL8

712. (No25) (HMR_6710No25)
   pmet_HMR_6710 [cytosol] + 3.1566e-06 prot_Q92979 [extracellular] → H+ [cytosol] + harman [cytosol] + SAH [cytosol]
   Genes: EMG1

713. (No26) (HMR_6710No26)
   pmet_HMR_6710 [cytosol] + 0.61342 prot_Q86W50 [extracellular] → H+ [cytosol] + harman [cytosol] + SAH [cytosol]
   Genes: METTL16

714. (No27) (HMR_6710No27)
   pmet_HMR_6710 [cytosol] + 3.1566e-06 prot_Q96P11 [extracellular] → H+ [cytosol] + harman [cytosol] + SAH [cytosol]
   Genes: NSUN5

715. (No28) (HMR_6710No28)
   pmet_HMR_6710 [cytosol] + 3.1566e-06 prot_O43159 [extracellular] → H+ [cytosol] + harman [cytosol] + SAH [cytosol]
   Genes: RRP8

716. (No29) (HMR_6710No29)
   pmet_HMR_6710 [cytosol] + 0.027778 prot_Q9NVM4 [extracellular] → H+ [cytosol] + harman [cytosol] + SAH [cytosol]
   Genes: PRMT7

717. (No30) (HMR_6710No30)
   pmet_HMR_6710 [cytosol] + 3.1566e-06 prot_Q96RS0 [extracellular] → H+ [cytosol] + harman [cytosol] + SAH [cytosol]
   Genes: TGS1

718. (No31) (HMR_6710No31)
   pmet_HMR_6710 [cytosol] + 3.1566e-06 prot_Q96BT7 [extracellular] → H+ [cytosol] + harman [cytosol] + SAH [cytosol]
   Genes: ALKBH8

719. (No32) (HMR_6710No32)
   pmet_HMR_6710 [cytosol] + 3.1566e-06 prot_Q9NRN9 [extracellular] → H+ [cytosol] + harman [cytosol] + SAH [cytosol]
   Genes: METTL5

720. (No33) (HMR_6710No33)
   pmet_HMR_6710 [cytosol] + 3.1566e-06 prot_Q8IXQ9 [extracellular] → H+ [cytosol] + harman [cytosol] + SAH [cytosol]
   Genes: ETFBKMT

721. (No34) (HMR_6710No34)
   pmet_HMR_6710 [cytosol] + 3.1566e-06 prot_Q5VZV1 [extracellular] → H+ [cytosol] + harman [cytosol] + SAH [cytosol]
   Genes: METTL21C

722. (No35) (HMR_6710No35)
   pmet_HMR_6710 [cytosol] + 0.007716 prot_Q86X55 [extracellular] → H+ [cytosol] + harman [cytosol] + SAH [cytosol]
   Genes: CARM1

723. (No36) (HMR_6710No36)
   pmet_HMR_6710 [cytosol] + 3.1566e-06 prot_Q9NRG4 [extracellular] → H+ [cytosol] + harman [cytosol] + SAH [cytosol]
   Genes: SMYD2

724. (No37) (HMR_6710No37)
   pmet_HMR_6710 [cytosol] + 3.1566e-06 prot_Q8WXB1 [extracellular] → H+ [cytosol] + harman [cytosol] + SAH [cytosol]
   Genes: METTL21A

725. (No38) (HMR_6710No38)
   pmet_HMR_6710 [cytosol] + 3.1566e-06 prot_Q8TBZ6 [extracellular] → H+ [cytosol] + harman [cytosol] + SAH [cytosol]
   Genes: TRMT10A

726. (No39) (HMR_6710No39)
   pmet_HMR_6710 [cytosol] + 0.61342 prot_Q9HCE5 [extracellular] → H+ [cytosol] + harman [cytosol] + SAH [cytosol]
   Genes: METTL14

727. (No40) (HMR_6710No40)
   pmet_HMR_6710 [cytosol] + 3.1566e-06 prot_Q7L2J0 [extracellular] → H+ [cytosol] + harman [cytosol] + SAH [cytosol]
   Genes: MEPCE

728. (No41) (HMR_6710No41)
   pmet_HMR_6710 [cytosol] + 3.1566e-06 prot_Q8WVE0 [extracellular] → H+ [cytosol] + harman [cytosol] + SAH [cytosol]
   Genes: EEF1AKMT1

729. (No42) (HMR_6710No42)
   pmet_HMR_6710 [cytosol] + 3.1566e-06 prot_Q9Y5N5 [extracellular] → H+ [cytosol] + harman [cytosol] + SAH [cytosol]
   Genes: HEMK2

730. (No43) (HMR_6710No43)
   pmet_HMR_6710 [cytosol] + 0.007716 prot_P55345 [extracellular] → H+ [cytosol] + harman [cytosol] + SAH [cytosol]
   Genes: PRMT2

731. (No44) (HMR_6710No44)
   pmet_HMR_6710 [cytosol] + 3.1566e-06 prot_Q6IPR3 [extracellular] → H+ [cytosol] + harman [cytosol] + SAH [cytosol]
   Genes: TYW3

732. (No45) (HMR_6710No45)
   pmet_HMR_6710 [cytosol] + 3.1566e-06 prot_Q9H5Q4 [extracellular] → H+ [cytosol] + harman [cytosol] + SAH [cytosol]
   Genes: TFB2M

733. (No46) (HMR_6710No46)
   pmet_HMR_6710 [cytosol] + 3.1566e-06 prot_Q6P2P2 [extracellular] → H+ [cytosol] + harman [cytosol] + SAH [cytosol]
   Genes: PRMT9

734. (No47) (HMR_6710No47)
   pmet_HMR_6710 [cytosol] + 3.1566e-06 prot_Q6P1Q9 [extracellular] → H+ [cytosol] + harman [cytosol] + SAH [cytosol]
   Genes: METTL2B

735. (No48) (HMR_6710No48)
   pmet_HMR_6710 [cytosol] + 3.1566e-06 prot_Q6PF06 [extracellular] → H+ [cytosol] + harman [cytosol] + SAH [cytosol]
   Genes: TRMT10B

736. (No49) (HMR_6710No49)
   pmet_HMR_6710 [cytosol] + 3.1566e-06 prot_Q86VU5 [extracellular] → H+ [cytosol] + harman [cytosol] + SAH [cytosol]
   Genes: COMTD1

737. (No50) (HMR_6710No50)
   pmet_HMR_6710 [cytosol] + 3.1566e-06 prot_Q9H7H0 [extracellular] → H+ [cytosol] + harman [cytosol] + SAH [cytosol]
   Genes: METTL17

738. (arm) (arm_HMR_3743)
   CoA + H+ + N-arachidonoylglycine → pmet_HMR_3743  (mitochondria)
   Genes: GLYAT or GLYATL2 or GLYATL1

739. (No1) (HMR_3743No1)
   2.1411e-05 prot_Q6IB77 [extracellular] + pmet_HMR_3743 [mitochondria] → arachidonyl-CoA [mitochondria] + glycine [mitochondria]
   Genes: GLYAT

740. (reversible) (arm) (arm_HMR_3743_REV)
   arachidonyl-CoA + glycine → pmet_HMR_3743_REV  (mitochondria)
   Genes: GLYAT or GLYATL2 or GLYATL1

741. (reversible) (No1) (HMR_3743_REVNo1)
   8.6806e-05 prot_Q6IB77 [extracellular] + pmet_HMR_3743_REV [mitochondria] → CoA [mitochondria] + H+ [mitochondria] + N-arachidonoylglycine [mitochondria]
   Genes: GLYAT

742. (reversible) (No2) (HMR_3743_REVNo2)
   8.6806e-05 prot_Q8WU03 [extracellular] + pmet_HMR_3743_REV [mitochondria] → CoA [mitochondria] + H+ [mitochondria] + N-arachidonoylglycine [mitochondria]
   Genes: GLYATL2

743. (reversible) (No3) (HMR_3743_REVNo3)
   8.6806e-05 prot_Q969I3 [extracellular] + pmet_HMR_3743_REV [mitochondria] → CoA [mitochondria] + H+ [mitochondria] + N-arachidonoylglycine [mitochondria]
   Genes: GLYATL1

744. (No2) (HMR_3743No2)
   2.1411e-05 prot_Q8WU03 [extracellular] + pmet_HMR_3743 [mitochondria] → arachidonyl-CoA [mitochondria] + glycine [mitochondria]
   Genes: GLYATL2

745. (No3) (HMR_3743No3)
   9.4162e-06 prot_Q969I3 [extracellular] + pmet_HMR_3743 [mitochondria] → arachidonyl-CoA [mitochondria] + glycine [mitochondria]
   Genes: GLYATL1

746. (No51) (HMR_6710No51)
   pmet_HMR_6710 [cytosol] + 1.4172e-07 prot_O60294 [extracellular] → H+ [cytosol] + harman [cytosol] + SAH [cytosol]
   Genes: LCMT2

747. (No52) (HMR_6710No52)
   pmet_HMR_6710 [cytosol] + 3.1566e-06 prot_A6NJ78 [extracellular] → H+ [cytosol] + harman [cytosol] + SAH [cytosol]
   Genes: METTL15

748. (No53) (HMR_6710No53)
   pmet_HMR_6710 [cytosol] + 3.1566e-06 prot_Q6UX53 [extracellular] → H+ [cytosol] + harman [cytosol] + SAH [cytosol]
   Genes: TMT1B

749. (No54) (HMR_6710No54)
   pmet_HMR_6710 [cytosol] + 3.1566e-06 prot_O95568 [extracellular] → H+ [cytosol] + harman [cytosol] + SAH [cytosol]
   Genes: METTL18

750. (No55) (HMR_6710No55)
   pmet_HMR_6710 [cytosol] + 3.1566e-06 prot_Q9HC36 [extracellular] → H+ [cytosol] + harman [cytosol] + SAH [cytosol]
   Genes: MRM3

751. (No56) (HMR_6710No56)
   pmet_HMR_6710 [cytosol] + 3.1566e-06 prot_Q7L0Y3 [extracellular] → H+ [cytosol] + harman [cytosol] + SAH [cytosol]
   Genes: TRMT10C

752. (No57) (HMR_6710No57)
   pmet_HMR_6710 [cytosol] + 3.1566e-06 prot_Q9H649 [extracellular] → H+ [cytosol] + harman [cytosol] + SAH [cytosol]
   Genes: NSUN3

753. (No58) (HMR_6710No58)
   pmet_HMR_6710 [cytosol] + 3.1566e-06 prot_Q8NE18 [extracellular] → H+ [cytosol] + harman [cytosol] + SAH [cytosol]
   Genes: NSUN7

754. (No59) (HMR_6710No59)
   pmet_HMR_6710 [cytosol] + 3.1566e-06 prot_Q8IYT2 [extracellular] → H+ [cytosol] + harman [cytosol] + SAH [cytosol]
   Genes: CMTR2

755. (No60) (HMR_6710No60)
   pmet_HMR_6710 [cytosol] + 3.1566e-06 prot_Q86XA0 [extracellular] → H+ [cytosol] + harman [cytosol] + SAH [cytosol]
   Genes: METTL23

756. (No61) (HMR_6710No61)
   3.1566e-06 prot_Q9H9B1 [extracellular] + pmet_HMR_6710 [cytosol] → H+ [cytosol] + harman [cytosol] + SAH [cytosol]
   Genes: EHMT1

757. (No62) (HMR_6710No62)
   3.1566e-06 prot_Q9NQR1 [extracellular] + pmet_HMR_6710 [cytosol] → H+ [cytosol] + harman [cytosol] + SAH [cytosol]
   Genes: KMT5A

758. (No63) (HMR_6710No63)
   pmet_HMR_6710 [cytosol] + 3.1566e-06 prot_O60678 [extracellular] → H+ [cytosol] + harman [cytosol] + SAH [cytosol]
   Genes: PRMT3

759. (No64) (HMR_6710No64)
   pmet_HMR_6710 [cytosol] + 3.1566e-06 prot_Q9H8H3 [extracellular] → H+ [cytosol] + harman [cytosol] + SAH [cytosol]
   Genes: TMT1A

760. (No65) (HMR_6710No65)
   pmet_HMR_6710 [cytosol] + 3.1566e-06 prot_Q7Z5W3 [extracellular] → H+ [cytosol] + harman [cytosol] + SAH [cytosol]
   Genes: BCDIN3D

761. (No66) (HMR_6710No66)
   pmet_HMR_6710 [cytosol] + 3.1566e-06 prot_A6NHQ2 [extracellular] → H+ [cytosol] + harman [cytosol] + SAH [cytosol]
   Genes: FBLL1

762. (No67) (HMR_6710No67)
   pmet_HMR_6710 [cytosol] + 0.007716 prot_Q96LA8 [extracellular] → H+ [cytosol] + harman [cytosol] + SAH [cytosol]
   Genes: PRMT6

763. (No68) (HMR_6710No68)
   pmet_HMR_6710 [cytosol] + 3.1566e-06 prot_Q5JPI9 [extracellular] → H+ [cytosol] + harman [cytosol] + SAH [cytosol]
   Genes: EEF1AKMT2

764. (No69) (HMR_6710No69)
   3.1566e-06 prot_Q96KQ7 [extracellular] + pmet_HMR_6710 [cytosol] → H+ [cytosol] + harman [cytosol] + SAH [cytosol]
   Genes: EHMT2

765. (No70) (HMR_6710No70)
   pmet_HMR_6710 [cytosol] + 0.09058 prot_Q9UIC8 [extracellular] → H+ [cytosol] + harman [cytosol] + SAH [cytosol]
   Genes: LCMT1

766. (No71) (HMR_6710No71)
   pmet_HMR_6710 [cytosol] + 3.1566e-06 prot_Q8TCB7 [extracellular] → H+ [cytosol] + harman [cytosol] + SAH [cytosol]
   Genes: ENSG00000206376

767. (No72) (HMR_6710No72)
   pmet_HMR_6710 [cytosol] + 3.1566e-06 prot_A8MUP2 [extracellular] → H+ [cytosol] + harman [cytosol] + SAH [cytosol]
   Genes: METTL6

768. (No73) (HMR_6710No73)
   pmet_HMR_6710 [cytosol] + 3.1566e-06 prot_Q8TEA1 [extracellular] → H+ [cytosol] + harman [cytosol] + SAH [cytosol]
   Genes: CSKMT

769. (No74) (HMR_6710No74)
   pmet_HMR_6710 [cytosol] + 3.1566e-06 prot_Q9P272 [extracellular] → H+ [cytosol] + harman [cytosol] + SAH [cytosol]
   Genes: ENSG00000227333

770. (No51) (HMR_6737No51)
   1.4172e-07 prot_O60294 [extracellular] + pmet_HMR_6737 [cytosol] → (R)-1,2-dimethyl-5,6-dihydroxy-tetrahydroisoquinoline [cytosol] + H+ [cytosol] + SAH [cytosol]
   Genes: LCMT2

771. (No52) (HMR_6737No52)
   3.1566e-06 prot_A6NJ78 [extracellular] + pmet_HMR_6737 [cytosol] → (R)-1,2-dimethyl-5,6-dihydroxy-tetrahydroisoquinoline [cytosol] + H+ [cytosol] + SAH [cytosol]
   Genes: METTL15

772. (No53) (HMR_6737No53)
   3.1566e-06 prot_Q6UX53 [extracellular] + pmet_HMR_6737 [cytosol] → (R)-1,2-dimethyl-5,6-dihydroxy-tetrahydroisoquinoline [cytosol] + H+ [cytosol] + SAH [cytosol]
   Genes: TMT1B

773. (No54) (HMR_6737No54)
   3.1566e-06 prot_O95568 [extracellular] + pmet_HMR_6737 [cytosol] → (R)-1,2-dimethyl-5,6-dihydroxy-tetrahydroisoquinoline [cytosol] + H+ [cytosol] + SAH [cytosol]
   Genes: METTL18

774. (No55) (HMR_6737No55)
   3.1566e-06 prot_Q9HC36 [extracellular] + pmet_HMR_6737 [cytosol] → (R)-1,2-dimethyl-5,6-dihydroxy-tetrahydroisoquinoline [cytosol] + H+ [cytosol] + SAH [cytosol]
   Genes: MRM3

775. (No56) (HMR_6737No56)
   3.1566e-06 prot_Q7L0Y3 [extracellular] + pmet_HMR_6737 [cytosol] → (R)-1,2-dimethyl-5,6-dihydroxy-tetrahydroisoquinoline [cytosol] + H+ [cytosol] + SAH [cytosol]
   Genes: TRMT10C

776. (No57) (HMR_6737No57)
   3.1566e-06 prot_Q9H649 [extracellular] + pmet_HMR_6737 [cytosol] → (R)-1,2-dimethyl-5,6-dihydroxy-tetrahydroisoquinoline [cytosol] + H+ [cytosol] + SAH [cytosol]
   Genes: NSUN3

777. (No58) (HMR_6737No58)
   3.1566e-06 prot_Q8NE18 [extracellular] + pmet_HMR_6737 [cytosol] → (R)-1,2-dimethyl-5,6-dihydroxy-tetrahydroisoquinoline [cytosol] + H+ [cytosol] + SAH [cytosol]
   Genes: NSUN7

778. (No59) (HMR_6737No59)
   3.1566e-06 prot_Q8IYT2 [extracellular] + pmet_HMR_6737 [cytosol] → (R)-1,2-dimethyl-5,6-dihydroxy-tetrahydroisoquinoline [cytosol] + H+ [cytosol] + SAH [cytosol]
   Genes: CMTR2

779. (No60) (HMR_6737No60)
   3.1566e-06 prot_Q86XA0 [extracellular] + pmet_HMR_6737 [cytosol] → (R)-1,2-dimethyl-5,6-dihydroxy-tetrahydroisoquinoline [cytosol] + H+ [cytosol] + SAH [cytosol]
   Genes: METTL23

780. (No61) (HMR_6737No61)
   3.1566e-06 prot_Q9H9B1 [extracellular] + pmet_HMR_6737 [cytosol] → (R)-1,2-dimethyl-5,6-dihydroxy-tetrahydroisoquinoline [cytosol] + H+ [cytosol] + SAH [cytosol]
   Genes: EHMT1

781. (No62) (HMR_6737No62)
   3.1566e-06 prot_Q9NQR1 [extracellular] + pmet_HMR_6737 [cytosol] → (R)-1,2-dimethyl-5,6-dihydroxy-tetrahydroisoquinoline [cytosol] + H+ [cytosol] + SAH [cytosol]
   Genes: KMT5A

782. (No63) (HMR_6737No63)
   3.1566e-06 prot_O60678 [extracellular] + pmet_HMR_6737 [cytosol] → (R)-1,2-dimethyl-5,6-dihydroxy-tetrahydroisoquinoline [cytosol] + H+ [cytosol] + SAH [cytosol]
   Genes: PRMT3

783. (No64) (HMR_6737No64)
   3.1566e-06 prot_Q9H8H3 [extracellular] + pmet_HMR_6737 [cytosol] → (R)-1,2-dimethyl-5,6-dihydroxy-tetrahydroisoquinoline [cytosol] + H+ [cytosol] + SAH [cytosol]
   Genes: TMT1A

784. (No65) (HMR_6737No65)
   3.1566e-06 prot_Q7Z5W3 [extracellular] + pmet_HMR_6737 [cytosol] → (R)-1,2-dimethyl-5,6-dihydroxy-tetrahydroisoquinoline [cytosol] + H+ [cytosol] + SAH [cytosol]
   Genes: BCDIN3D

785. (No66) (HMR_6737No66)
   3.1566e-06 prot_A6NHQ2 [extracellular] + pmet_HMR_6737 [cytosol] → (R)-1,2-dimethyl-5,6-dihydroxy-tetrahydroisoquinoline [cytosol] + H+ [cytosol] + SAH [cytosol]
   Genes: FBLL1

786. (No67) (HMR_6737No67)
   0.007716 prot_Q96LA8 [extracellular] + pmet_HMR_6737 [cytosol] → (R)-1,2-dimethyl-5,6-dihydroxy-tetrahydroisoquinoline [cytosol] + H+ [cytosol] + SAH [cytosol]
   Genes: PRMT6

787. (No68) (HMR_6737No68)
   3.1566e-06 prot_Q5JPI9 [extracellular] + pmet_HMR_6737 [cytosol] → (R)-1,2-dimethyl-5,6-dihydroxy-tetrahydroisoquinoline [cytosol] + H+ [cytosol] + SAH [cytosol]
   Genes: EEF1AKMT2

788. (No69) (HMR_6737No69)
   3.1566e-06 prot_Q96KQ7 [extracellular] + pmet_HMR_6737 [cytosol] → (R)-1,2-dimethyl-5,6-dihydroxy-tetrahydroisoquinoline [cytosol] + H+ [cytosol] + SAH [cytosol]
   Genes: EHMT2

789. (No70) (HMR_6737No70)
   0.09058 prot_Q9UIC8 [extracellular] + pmet_HMR_6737 [cytosol] → (R)-1,2-dimethyl-5,6-dihydroxy-tetrahydroisoquinoline [cytosol] + H+ [cytosol] + SAH [cytosol]
   Genes: LCMT1

790. (No71) (HMR_6737No71)
   3.1566e-06 prot_Q8TCB7 [extracellular] + pmet_HMR_6737 [cytosol] → (R)-1,2-dimethyl-5,6-dihydroxy-tetrahydroisoquinoline [cytosol] + H+ [cytosol] + SAH [cytosol]
   Genes: ENSG00000206376

791. (No72) (HMR_6737No72)
   3.1566e-06 prot_A8MUP2 [extracellular] + pmet_HMR_6737 [cytosol] → (R)-1,2-dimethyl-5,6-dihydroxy-tetrahydroisoquinoline [cytosol] + H+ [cytosol] + SAH [cytosol]
   Genes: METTL6

792. (No73) (HMR_6737No73)
   3.1566e-06 prot_Q8TEA1 [extracellular] + pmet_HMR_6737 [cytosol] → (R)-1,2-dimethyl-5,6-dihydroxy-tetrahydroisoquinoline [cytosol] + H+ [cytosol] + SAH [cytosol]
   Genes: CSKMT

793. (No74) (HMR_6737No74)
   3.1566e-06 prot_Q9P272 [extracellular] + pmet_HMR_6737 [cytosol] → (R)-1,2-dimethyl-5,6-dihydroxy-tetrahydroisoquinoline [cytosol] + H+ [cytosol] + SAH [cytosol]
   Genes: ENSG00000227333

794. (arm) (arm_HMR_6798)
   3,5,3-triiodo-L-thyronine-beta-D-glucuronoside + H+ + UDP → pmet_HMR_6798  (cytosol)
   Genes: UGT2B10 or UGT2A3 or UGT2B28 or UGT3A1 or UGT2B4 or UGT1A6 or UGT3A2 or UGT2B7 or UGT2A1 or UGT2B15 or UGT2B17 or UGT2B11 or UGT1A5 or UGT1A9 or UGT1A1 or ENSG00000242366 or UGT1A10 or UGT1A3 or UGT1A7 or UGT1A4

795. (No1) (HMR_6798No1)
   pmet_HMR_6798 [cytosol] + 1.9399e-07 prot_P36537 [extracellular] → triiodothyronine [cytosol] + UDP-glucuronate [cytosol]
   Genes: UGT2B10

796. (arm) (arm_HMR_6854)
   iodide + NADP+ + triiodothyronine → pmet_HMR_6854  (cytosol)
   Genes: DIO2 or DIO1

797. (No1) (HMR_6854No1)
   2.6882 prot_Q92813 [extracellular] + pmet_HMR_6854 [cytosol] → NADPH [cytosol] + thyroxine [cytosol]
   Genes: DIO2

798. (reversible) (arm) (arm_HMR_6800_REV)
   thyroxine + UDP-glucuronate → pmet_HMR_6800_REV  (cytosol)
   Genes: UGT2B10 or UGT2A3 or UGT2B28 or UGT3A1 or UGT2B4 or UGT1A6 or UGT3A2 or UGT2B7 or UGT2A1 or UGT2B15 or UGT2B17 or UGT2B11 or UGT1A5 or UGT1A9 or UGT1A1 or ENSG00000242366 or UGT1A10 or UGT1A3 or UGT1A7 or UGT1A4

799. (reversible) (No1) (HMR_6800_REVNo1)
   1.9399e-07 prot_P36537 [extracellular] + pmet_HMR_6800_REV [cytosol] → 3,5,3,5-tetraiodo-L-thyronine-beta-D-glucuronoside [cytosol] + H+ [cytosol] + UDP [cytosol]
   Genes: UGT2B10

800. (arm) (arm_HMR_6800)
   3,5,3,5-tetraiodo-L-thyronine-beta-D-glucuronoside + H+ + UDP → pmet_HMR_6800  (cytosol)
   Genes: UGT2B10 or UGT2A3 or UGT2B28 or UGT3A1 or UGT2B4 or UGT1A6 or UGT3A2 or UGT2B7 or UGT2A1 or UGT2B15 or UGT2B17 or UGT2B11 or UGT1A5 or UGT1A9 or UGT1A1 or ENSG00000242366 or UGT1A10 or UGT1A3 or UGT1A7 or UGT1A4

801. (No1) (HMR_6800No1)
   1.9399e-07 prot_P36537 [extracellular] + pmet_HMR_6800 [cytosol] → thyroxine [cytosol] + UDP-glucuronate [cytosol]
   Genes: UGT2B10

802. (reversible) (arm) (arm_HMR_6854_REV)
   NADPH + thyroxine → pmet_HMR_6854_REV  (cytosol)
   Genes: DIO2 or DIO1

803. (reversible) (No1) (HMR_6854_REVNo1)
   2.6882 prot_Q92813 [extracellular] + pmet_HMR_6854_REV [cytosol] → iodide [cytosol] + NADP+ [cytosol] + triiodothyronine [cytosol]
   Genes: DIO2

804. (arm) (arm_HMR_6826)
   3,3-diiodo-L-thyronine + iodide + NADP+ → pmet_HMR_6826  (cytosol)
   Genes: DIO3 or DIO2 or DIO1

805. (No1) (HMR_6826No1)
   pmet_HMR_6826 [cytosol] + 427.35 prot_P55073 [extracellular] → NADPH [cytosol] + triiodothyronine [cytosol]
   Genes: DIO3

806. (reversible) (arm) (arm_HMR_6798_REV)
   triiodothyronine + UDP-glucuronate → pmet_HMR_6798_REV  (cytosol)
   Genes: UGT2B10 or UGT2A3 or UGT2B28 or UGT3A1 or UGT2B4 or UGT1A6 or UGT3A2 or UGT2B7 or UGT2A1 or UGT2B15 or UGT2B17 or UGT2B11 or UGT1A5 or UGT1A9 or UGT1A1 or ENSG00000242366 or UGT1A10 or UGT1A3 or UGT1A7 or UGT1A4

807. (reversible) (No1) (HMR_6798_REVNo1)
   1.9399e-07 prot_P36537 [extracellular] + pmet_HMR_6798_REV [cytosol] → 3,5,3-triiodo-L-thyronine-beta-D-glucuronoside [cytosol] + H+ [cytosol] + UDP [cytosol]
   Genes: UGT2B10

808. (reversible) (No2) (HMR_6798_REVNo2)
   1.9399e-07 prot_Q6UWM9 [extracellular] + pmet_HMR_6798_REV [cytosol] → 3,5,3-triiodo-L-thyronine-beta-D-glucuronoside [cytosol] + H+ [cytosol] + UDP [cytosol]
   Genes: UGT2A3

809. (reversible) (No3) (HMR_6798_REVNo3)
   1.9399e-07 prot_Q9BY64 [extracellular] + pmet_HMR_6798_REV [cytosol] → 3,5,3-triiodo-L-thyronine-beta-D-glucuronoside [cytosol] + H+ [cytosol] + UDP [cytosol]
   Genes: UGT2B28

810. (reversible) (No4) (HMR_6798_REVNo4)
   1.9399e-07 prot_Q6NUS8 [extracellular] + pmet_HMR_6798_REV [cytosol] → 3,5,3-triiodo-L-thyronine-beta-D-glucuronoside [cytosol] + H+ [cytosol] + UDP [cytosol]
   Genes: UGT3A1

811. (reversible) (No5) (HMR_6798_REVNo5)
   1.9399e-07 prot_P06133 [extracellular] + pmet_HMR_6798_REV [cytosol] → 3,5,3-triiodo-L-thyronine-beta-D-glucuronoside [cytosol] + H+ [cytosol] + UDP [cytosol]
   Genes: UGT2B4

812. (reversible) (No6) (HMR_6798_REVNo6)
   1.9399e-07 prot_P19224 [extracellular] + pmet_HMR_6798_REV [cytosol] → 3,5,3-triiodo-L-thyronine-beta-D-glucuronoside [cytosol] + H+ [cytosol] + UDP [cytosol]
   Genes: UGT1A6

813. (reversible) (No7) (HMR_6798_REVNo7)
   1.9399e-07 prot_Q3SY77 [extracellular] + pmet_HMR_6798_REV [cytosol] → 3,5,3-triiodo-L-thyronine-beta-D-glucuronoside [cytosol] + H+ [cytosol] + UDP [cytosol]
   Genes: UGT3A2

814. (reversible) (No8) (HMR_6798_REVNo8)
   1.9399e-07 prot_P16662 [extracellular] + pmet_HMR_6798_REV [cytosol] → 3,5,3-triiodo-L-thyronine-beta-D-glucuronoside [cytosol] + H+ [cytosol] + UDP [cytosol]
   Genes: UGT2B7

815. (reversible) (No9) (HMR_6798_REVNo9)
   1.9399e-07 prot_Q9Y4X1 [extracellular] + pmet_HMR_6798_REV [cytosol] → 3,5,3-triiodo-L-thyronine-beta-D-glucuronoside [cytosol] + H+ [cytosol] + UDP [cytosol]
   Genes: UGT2A1

816. (reversible) (No10) (HMR_6798_REVNo10)
   1.9399e-07 prot_P54855 [extracellular] + pmet_HMR_6798_REV [cytosol] → 3,5,3-triiodo-L-thyronine-beta-D-glucuronoside [cytosol] + H+ [cytosol] + UDP [cytosol]
   Genes: UGT2B15

817. (reversible) (No11) (HMR_6798_REVNo11)
   1.9399e-07 prot_O75795 [extracellular] + pmet_HMR_6798_REV [cytosol] → 3,5,3-triiodo-L-thyronine-beta-D-glucuronoside [cytosol] + H+ [cytosol] + UDP [cytosol]
   Genes: UGT2B17

818. (reversible) (No12) (HMR_6798_REVNo12)
   1.9399e-07 prot_O75310 [extracellular] + pmet_HMR_6798_REV [cytosol] → 3,5,3-triiodo-L-thyronine-beta-D-glucuronoside [cytosol] + H+ [cytosol] + UDP [cytosol]
   Genes: UGT2B11

819. (reversible) (No13) (HMR_6798_REVNo13)
   1.9399e-07 prot_P35504 [extracellular] + pmet_HMR_6798_REV [cytosol] → 3,5,3-triiodo-L-thyronine-beta-D-glucuronoside [cytosol] + H+ [cytosol] + UDP [cytosol]
   Genes: UGT1A5

820. (reversible) (No14) (HMR_6798_REVNo14)
   1.9399e-07 prot_O60656 [extracellular] + pmet_HMR_6798_REV [cytosol] → 3,5,3-triiodo-L-thyronine-beta-D-glucuronoside [cytosol] + H+ [cytosol] + UDP [cytosol]
   Genes: UGT1A9

821. (reversible) (No15) (HMR_6798_REVNo15)
   1.9399e-07 prot_P22309 [extracellular] + pmet_HMR_6798_REV [cytosol] → 3,5,3-triiodo-L-thyronine-beta-D-glucuronoside [cytosol] + H+ [cytosol] + UDP [cytosol]
   Genes: UGT1A1

822. (reversible) (No16) (HMR_6798_REVNo16)
   1.9399e-07 prot_Q9HAW9 [extracellular] + pmet_HMR_6798_REV [cytosol] → 3,5,3-triiodo-L-thyronine-beta-D-glucuronoside [cytosol] + H+ [cytosol] + UDP [cytosol]
   Genes: ENSG00000242366

823. (reversible) (No17) (HMR_6798_REVNo17)
   1.9399e-07 prot_Q9HAW8 [extracellular] + pmet_HMR_6798_REV [cytosol] → 3,5,3-triiodo-L-thyronine-beta-D-glucuronoside [cytosol] + H+ [cytosol] + UDP [cytosol]
   Genes: UGT1A10

824. (reversible) (No18) (HMR_6798_REVNo18)
   1.9399e-07 prot_P35503 [extracellular] + pmet_HMR_6798_REV [cytosol] → 3,5,3-triiodo-L-thyronine-beta-D-glucuronoside [cytosol] + H+ [cytosol] + UDP [cytosol]
   Genes: UGT1A3

825. (reversible) (No19) (HMR_6798_REVNo19)
   1.9399e-07 prot_Q9HAW7 [extracellular] + pmet_HMR_6798_REV [cytosol] → 3,5,3-triiodo-L-thyronine-beta-D-glucuronoside [cytosol] + H+ [cytosol] + UDP [cytosol]
   Genes: UGT1A7

826. (reversible) (No20) (HMR_6798_REVNo20)
   1.9399e-07 prot_P22310 [extracellular] + pmet_HMR_6798_REV [cytosol] → 3,5,3-triiodo-L-thyronine-beta-D-glucuronoside [cytosol] + H+ [cytosol] + UDP [cytosol]
   Genes: UGT1A4

827. (reversible) (arm) (arm_HMR_6826_REV)
   NADPH + triiodothyronine → pmet_HMR_6826_REV  (cytosol)
   Genes: DIO3 or DIO2 or DIO1

828. (reversible) (No1) (HMR_6826_REVNo1)
   427.35 prot_P55073 [extracellular] + pmet_HMR_6826_REV [cytosol] → 3,3-diiodo-L-thyronine [cytosol] + iodide [cytosol] + NADP+ [cytosol]
   Genes: DIO3

829. (arm) (arm_HMR_6828)
   3,3-diiodo-L-thyronine + UDP-glucuronate → pmet_HMR_6828  (cytosol)
   Genes: UGT2B10 or UGT2A3 or UGT2B28 or UGT3A1 or UGT2B4 or UGT1A6 or UGT3A2 or UGT2B7 or UGT2A1 or UGT2B15 or UGT2B17 or UGT2B11 or UGT1A5 or UGT1A9 or UGT1A1 or ENSG00000242366 or UGT1A10 or UGT1A3 or UGT1A7 or UGT1A4

830. (No1) (HMR_6828No1)
   1.9399e-07 prot_P36537 [extracellular] + pmet_HMR_6828 [cytosol] → 3,3-diiodo-L-thyronine-beta-D-glucuronoside [cytosol] + H+ [cytosol] + UDP [cytosol]
   Genes: UGT2B10

831. (No2) (HMR_6828No2)
   1.9399e-07 prot_Q6UWM9 [extracellular] + pmet_HMR_6828 [cytosol] → 3,3-diiodo-L-thyronine-beta-D-glucuronoside [cytosol] + H+ [cytosol] + UDP [cytosol]
   Genes: UGT2A3

832. (No3) (HMR_6828No3)
   1.9399e-07 prot_Q9BY64 [extracellular] + pmet_HMR_6828 [cytosol] → 3,3-diiodo-L-thyronine-beta-D-glucuronoside [cytosol] + H+ [cytosol] + UDP [cytosol]
   Genes: UGT2B28

833. (No4) (HMR_6828No4)
   1.9399e-07 prot_Q6NUS8 [extracellular] + pmet_HMR_6828 [cytosol] → 3,3-diiodo-L-thyronine-beta-D-glucuronoside [cytosol] + H+ [cytosol] + UDP [cytosol]
   Genes: UGT3A1

834. (No5) (HMR_6828No5)
   1.9399e-07 prot_P06133 [extracellular] + pmet_HMR_6828 [cytosol] → 3,3-diiodo-L-thyronine-beta-D-glucuronoside [cytosol] + H+ [cytosol] + UDP [cytosol]
   Genes: UGT2B4

835. (No6) (HMR_6828No6)
   1.9399e-07 prot_P19224 [extracellular] + pmet_HMR_6828 [cytosol] → 3,3-diiodo-L-thyronine-beta-D-glucuronoside [cytosol] + H+ [cytosol] + UDP [cytosol]
   Genes: UGT1A6

836. (No7) (HMR_6828No7)
   1.9399e-07 prot_Q3SY77 [extracellular] + pmet_HMR_6828 [cytosol] → 3,3-diiodo-L-thyronine-beta-D-glucuronoside [cytosol] + H+ [cytosol] + UDP [cytosol]
   Genes: UGT3A2

837. (No8) (HMR_6828No8)
   1.9399e-07 prot_P16662 [extracellular] + pmet_HMR_6828 [cytosol] → 3,3-diiodo-L-thyronine-beta-D-glucuronoside [cytosol] + H+ [cytosol] + UDP [cytosol]
   Genes: UGT2B7

838. (No9) (HMR_6828No9)
   1.9399e-07 prot_Q9Y4X1 [extracellular] + pmet_HMR_6828 [cytosol] → 3,3-diiodo-L-thyronine-beta-D-glucuronoside [cytosol] + H+ [cytosol] + UDP [cytosol]
   Genes: UGT2A1

839. (No10) (HMR_6828No10)
   1.9399e-07 prot_P54855 [extracellular] + pmet_HMR_6828 [cytosol] → 3,3-diiodo-L-thyronine-beta-D-glucuronoside [cytosol] + H+ [cytosol] + UDP [cytosol]
   Genes: UGT2B15

840. (No11) (HMR_6828No11)
   1.9399e-07 prot_O75795 [extracellular] + pmet_HMR_6828 [cytosol] → 3,3-diiodo-L-thyronine-beta-D-glucuronoside [cytosol] + H+ [cytosol] + UDP [cytosol]
   Genes: UGT2B17

841. (No12) (HMR_6828No12)
   1.9399e-07 prot_O75310 [extracellular] + pmet_HMR_6828 [cytosol] → 3,3-diiodo-L-thyronine-beta-D-glucuronoside [cytosol] + H+ [cytosol] + UDP [cytosol]
   Genes: UGT2B11

842. (No13) (HMR_6828No13)
   1.9399e-07 prot_P35504 [extracellular] + pmet_HMR_6828 [cytosol] → 3,3-diiodo-L-thyronine-beta-D-glucuronoside [cytosol] + H+ [cytosol] + UDP [cytosol]
   Genes: UGT1A5

843. (No14) (HMR_6828No14)
   1.9399e-07 prot_O60656 [extracellular] + pmet_HMR_6828 [cytosol] → 3,3-diiodo-L-thyronine-beta-D-glucuronoside [cytosol] + H+ [cytosol] + UDP [cytosol]
   Genes: UGT1A9

844. (No15) (HMR_6828No15)
   1.9399e-07 prot_P22309 [extracellular] + pmet_HMR_6828 [cytosol] → 3,3-diiodo-L-thyronine-beta-D-glucuronoside [cytosol] + H+ [cytosol] + UDP [cytosol]
   Genes: UGT1A1